632.0 (lanl/friendlyNets): Thiamine metabolism
Organism: Yersinia pestis
8 reactions and 6 genes.
The model file names no subsystems; reactions are grouped by the subsystem or pathway that their identifiers have in BiGG, VMH, KEGG or MetaCyc, so a group may be only a fragment of its pathway.

reaction | equation | compartment | EC | gene rule | PMID
rxn02484_c0: ATP:4-amino-5-hydroxymethyl-2-methylpyrimidine 5-phosphotransferase | Toxopyrimidine + ATP → 4-Amino-5-phosphomethyl-2-methylpyrimidine + ADP + H+ | cytosol | 2.7.1.49 | AJJ38821.1 | -
rxn03108_c0: ATP:4-amino-2-methyl-5-phosphomethylpyrimidine phosphotransferase | ATP + H+ + 4-Amino-5-phosphomethyl-2-methylpyrimidine → ADP + 4-Amino-2-methyl-5-diphosphomethylpyrimidine | cytosol | 2.7.4.7 | AJJ38821.1 | -
rxn02305_c0: 2-methyl-4-amino-5-hydroxymethylpyrimidine-diphosphate:4-methyl-5-(2-phosphoethyl)-thiazole 2-methyl-4-aminopyridine-5-methenyltransferase | 4-Methyl-5--2-phosphoethyl-thiazole + 4-Amino-2-methyl-5-diphosphomethylpyrimidine → Thiamine phosphate + PPi | cytosol | 2.5.1.3 | AJJ38634.1 | -
rxn00438_c0: ATP:thiamin-phosphate phosphotransferase | ATP + H+ + Thiamine phosphate → ADP + TPP | cytosol | 2.7.4.16 | AJJ42132.1 | -
rxn23042_c0: thiamine-phosphate diphosphorylase | 2-(2-Carboxy-4-methylthiazol-5-yl)ethyl phosphate + 2 H+ + 4-Amino-2-methyl-5-diphosphomethylpyrimidine → CO2 + PPi + Thiamine phosphate | cytosol | 2.5.1.3 | AJJ38634.1 | -
rxn20643_c0: thiC (gene name) | S-Adenosyl-L-methionine + AIR ⇌ CO + Formate + L-Methionine + H+ + 4-Amino-5-phosphomethyl-2-methylpyrimidine + 5'-Deoxyadenosine | cytosol | 4.1.99.17 | AJJ39329.1 | -
rxn03909_c0: 1-Deoxy-D-xylulose-5-phosphate pyruvate-lyase (carboxylating) | Pyruvate + H+ + Glyceraldehyde3-phosphate → CO2 + 1-deoxy-D-xylulose5-phosphate | cytosol | 2.2.1.7 | AJJ41280.1 | -
rxn01538_c0: ATP:thiamine phosphotransferase | ATP + Thiamin → ADP + H+ + Thiamine phosphate | cytosol | 2.7.1.89 | AJJ41802.1 | -

Genes: AJJ38634.1, AJJ38821.1, AJJ41280.1, AJJ42132.1, AJJ41802.1, AJJ39329.1